One subsystem of AGORA 1.03 Bacillus flexus 27Col1.1E, a genome-scale metabolic model of Bacillus flexus 27Col1.1E: 26 reactions and 46 genes.

1. Deoxyribokinase, EC 2.7.1.15
   ATP + 2-deoxy-D-ribose => 2-deoxy-D-ribose 5-phosphate(2-) + ADP + H+  (cytosol)
   Genes: g.209156.CDS.883

2. 2-Deoxy-D-ribose-5-phosphate acetaldehyde-lyase
   2-deoxy-D-ribose 5-phosphate(2-) <=> acetaldehyde + Glyceraldehyde 3-phosphate  (cytosol)
   Genes: g.209156.CDS.3833

3. 2-dehydro-3-deoxy-D-gluconate-6-phosphate
   2-Dehydro-3-deoxy-D-gluconate 6-phosphate <=> Glyceraldehyde 3-phosphate + pyruvate  (cytosol)
   Genes: (g.209156.CDS.3411 or g.209156.CDS.2056) and (g.209156.CDS.2056 or g.209156.CDS.3411)

4. Transaldolase, EC 2.2.1.2
   Glyceraldehyde 3-phosphate + Sedoheptulose 7-phosphate <=> D-Erythrose 4-phosphate + D-Fructose 6-phosphate  (cytosol)
   Genes: g.209156.CDS.2043 or g.209156.CDS.877 or g.209156.CDS.4396 or g.209156.CDS.4090

5. Sedoheptulose 1,7-bisphosphate D-glyceraldehyde-3-phosphate-lyase, EC 4.1.2, 4.1.2.13
   Sedoheptulose 1,7-bisphosphate <=> Dihydroxyacetone phosphate + D-Erythrose 4-phosphate  (cytosol)
   Genes: g.209156.CDS.4528 or g.209156.CDS.2226

6. Transketolase, EC 2.2.1.1
   D-Erythrose 4-phosphate + D-xylulose 5-phosphate(2-) <=> D-Fructose 6-phosphate + Glyceraldehyde 3-phosphate  (cytosol)
   Genes: (g.209156.CDS.2237 or g.209156.CDS.1985) or g.209156.CDS.775 or g.209156.CDS.909

7. Transketolase, EC 2.2.1.1
   alpha-D-Ribose 5-phosphate + D-xylulose 5-phosphate(2-) <=> Glyceraldehyde 3-phosphate + Sedoheptulose 7-phosphate  (cytosol)
   Genes: (g.209156.CDS.2237 or g.209156.CDS.1985) or g.209156.CDS.775 or g.209156.CDS.909

8. ATPSedoheptulose 7-phosphate 1-phosphotransferase, EC 2.7.1, 2.7.1.11
   ATP + Sedoheptulose 7-phosphate => ADP + H+ + Sedoheptulose 1,7-bisphosphate  (cytosol)
   Genes: (g.209156.CDS.1800 or g.209156.CDS.913) or (g.209156.CDS.5421 or g.209156.CDS.5012)

9. 2-Deoxy-D-Ribose 1-Phosphate 1, 5-Phosphomutase Ec:5.4.2.7
   2-Deoxy-D-ribose 1-phosphate <=> 2-deoxy-D-ribose 5-phosphate(2-)  (cytosol)
   Genes: g.209156.CDS.1784 or (g.209156.CDS.1790 or g.209156.CDS.3185)

10. beta-D-Glucose-6-phosphateNADP+ 1-oxoreductase, EC 1.1.1.363, 1.1.1.49
   beta-D-glucose 6-phosphate + NADP+ <=> 6-phospho-D-glucono-1,5-lactone + H+ + NADPH  (cytosol)
   Genes: g.209156.CDS.2395 or g.209156.CDS.386 or g.209156.CDS.4838 or g.209156.CDS.4445

11. Glucose 6-Phosphate Dehydrogenase, EC 1.1.1.363, 1.1.1.49
   D-Glucose 6-phosphate + NADP+ <=> 6-phospho-D-glucono-1,5-lactone + H+ + NADPH  (cytosol)
   Genes: g.209156.CDS.4838 or g.209156.CDS.4445 or g.209156.CDS.2395 or g.209156.CDS.386

12. 6-Phosphogluconolactonase, EC 3.1.1.31
   6-phospho-D-glucono-1,5-lactone + H2O => 6-Phospho-D-gluconate + H+  (cytosol)
   Genes: g.209156.CDS.4412

13. Phosphogluconate Dehydrogenase, EC 1.1.1.351, 1.1.1.44
   6-Phospho-D-gluconate + NADP+ => CO2 + NADPH + D-ribulose 5-phosphate(2-)  (cytosol)
   Genes: g.209156.CDS.1406 or g.209156.CDS.680 or g.209156.CDS.2088 or g.209156.CDS.4059

14. Ribulose 5-Phosphate 3-Epimerase, EC 5.1.3.1
   D-ribulose 5-phosphate(2-) <=> D-xylulose 5-phosphate(2-)  (cytosol)
   Genes: g.209156.CDS.1396

15. Ribose-5-Phosphate Isomerase, EC 5.3.1.6
   alpha-D-Ribose 5-phosphate <=> D-ribulose 5-phosphate(2-)  (cytosol)
   Genes: g.209156.CDS.810 or (g.209156.CDS.4705 or g.209156.CDS.430)

16. phosphogluconate dehydrogenase, NAD-dependent
   6-Phospho-D-gluconate + NAD+ => CO2 + NADH + D-ribulose 5-phosphate(2-)  (cytosol)
   Genes: g.209156.CDS.1406 or g.209156.CDS.2088 or g.209156.CDS.4059 or g.209156.CDS.680

17. beta-D-Glucose:NAD+ 1-oxoreductase
   beta D-glucose + NAD+ <=> Gluconolactone + H+ + NADH  (cytosol)
   Genes: (g.209156.CDS.512 or g.209156.CDS.2752 or g.209156.CDS.1644 or g.209156.CDS.526) or (g.209156.CDS.512 or g.209156.CDS.526 or g.209156.CDS.1644 or g.209156.CDS.2752)

18. D-Glucono-1,5-lactone lactonohydrolase
   Gluconolactone + H2O <=> D-gluconate + H+  (cytosol)
   Genes: g.209156.CDS.3652

19. Gluconate dehydratase
   D-gluconate => 2-Dehydro-3-deoxy-D-gluconate + H2O  (cytosol)
   Genes: g.209156.CDS.2397

20. gluconokinase, EC 2.7.1.12
   ATP + D-gluconate => 6-Phospho-D-gluconate + ADP + H+  (cytosol)
   Genes: (g.209156.CDS.1472 or g.209156.CDS.1899) or (g.209156.CDS.1899 or g.209156.CDS.1472)

21. beta-D-Glucose:NADP+ 1-oxoreductase
   beta D-glucose + NADP+ <=> Gluconolactone + H+ + NADPH  (cytosol)
   Genes: (g.209156.CDS.512 or g.209156.CDS.526 or g.209156.CDS.1644 or g.209156.CDS.2752) or (g.209156.CDS.2752 or g.209156.CDS.526 or g.209156.CDS.1644 or g.209156.CDS.512)

22. Phosphopentomutase, EC 5.4.2, 5.4.2.2, 5.4.2.7
   alpha-D-Ribose 1-phosphate <=> alpha-D-Ribose 5-phosphate  (cytosol)
   Genes: g.209156.CDS.1784 or g.209156.CDS.4251 or (g.209156.CDS.3185 or g.209156.CDS.1790)

23. Phosphoribosylpyrophosphate Synthetase, EC 2.7.6.1
   ATP + alpha-D-Ribose 5-phosphate <=> AMP + H+ + 5-Phospho-alpha-D-ribose 1-diphosphate  (cytosol)
   Genes: g.209156.CDS.5315

24. Ribokinase, EC 2.7.1.15
   ATP + D-ribose => ADP + H+ + alpha-D-Ribose 5-phosphate  (cytosol)
   Genes: g.209156.CDS.883

25. D-Ribulokinase
   ATP + D-ribulose => ADP + H+ + D-ribulose 5-phosphate(2-)  (cytosol)
   Genes: g.209156.CDS.2844 or g.209156.CDS.4860

26. L-ribulokinase (L-ribulose), EC 2.7.1.16
   ATP + L-Ribulose => ADP + H+ + L-Ribulose 5-phosphate  (cytosol)
   Genes: g.209156.CDS.2844

Genes: g.209156.CDS.883, g.209156.CDS.3833, g.209156.CDS.3411, g.209156.CDS.2056, g.209156.CDS.4528, g.209156.CDS.2226, g.209156.CDS.3652, g.209156.CDS.2395, g.209156.CDS.386, g.209156.CDS.4838, g.209156.CDS.4445, g.209156.CDS.2397, g.209156.CDS.1406, g.209156.CDS.680, g.209156.CDS.2088, g.209156.CDS.4059, g.209156.CDS.1472, g.209156.CDS.1899, g.209156.CDS.512, g.209156.CDS.2752, g.209156.CDS.1644, g.209156.CDS.526, g.209156.CDS.1800, g.209156.CDS.913, g.209156.CDS.5421, g.209156.CDS.5012, g.209156.CDS.4412, g.209156.CDS.1784, g.209156.CDS.4251, g.209156.CDS.3185, g.209156.CDS.1790, g.209156.CDS.5315, g.209156.CDS.2844, g.209156.CDS.4860, g.209156.CDS.1396, g.209156.CDS.810, g.209156.CDS.4705, g.209156.CDS.430, g.209156.CDS.2043, g.209156.CDS.877, g.209156.CDS.4396, g.209156.CDS.4090, g.209156.CDS.2237, g.209156.CDS.1985, g.209156.CDS.775, g.209156.CDS.909

Subsystem: Pentose phosphate pathway